One subsystem of AGORA 1.03 Streptococcus constellatus subsp. constellatus SK53, a genome-scale metabolic model of Streptococcus constellatus subsp. constellatus SK53: 4 reactions and 4 genes.

- L-cysteinylglycine + H2O → L-cysteine + Glycine in the cytosol. Alanyl Aminopeptidase (Cys-Gly) (EC 3.4.11.1, 3.4.11.2, 3.4.11.23), encoded by g.24158.CDS.599 or g.24158.CDS.1354.
- ATP + L-cysteine + L-glutamate(1-) → ADP + gamma-L-Glutamyl-L-cysteine + H+ + phosphate in the cytosol. Gamma-Glutamylcysteine Synthetase (EC 6.3.2.2), encoded by g.24158.CDS.791.
- ATP + gamma-L-Glutamyl-L-cysteine + Glycine → ADP + Reduced glutathione + H+ + phosphate in the cytosol. Glutathione Synthetase (EC 6.3.2.3), encoded by g.24158.CDS.791.
- 2 Reduced glutathione + NADP+ ⇌ Oxidized glutathione + H+ + NADPH in the cytosol. glutathione disulfide reductase, encoded by g.24158.CDS.1640.

Genes: g.24158.CDS.599, g.24158.CDS.1354, g.24158.CDS.791, g.24158.CDS.1640

Subsystem: Glutathione metabolism